Carbon fixation in photosynthetic organisms in an organism or community that the file does not name
Subsystem of bin47.mdl (vicru93/Community-scale-metabolic-modelling-in-AD), a genome-scale metabolic model of an organism or community that the file does not name. It holds 3 reactions and 5 genes.
The model file names no subsystems; reactions are grouped by the subsystem or pathway that their identifiers have in BiGG, VMH, KEGG or MetaCyc, so a group may be only a fragment of its pathway.

reaction | equation | compartment | EC | gene rule | PMID
Sedoheptulose 1,7-bisphosphate D-glyceraldehyde-3-phosphate-lyase | Sedoheptulose 1,7-bisphosphate ⇌ Glycerone-phosphate + D-Erythrose4-phosphate | cytosol | 4.1.2.-, 4.1.2.13 | bin47.fa_assembly.RAST.CDS.48_mRNA and bin47.fa_assembly.RAST.CDS.48 | -
D-fructose-6-phosphate D-erythrose-4-phosphate-lyase (adding phosphate; acetyl-phosphate-forming) | Phosphate + D-fructose-6-phosphate ⇌ H2O + Acetylphosphate + D-Erythrose4-phosphate | cytosol | 4.1.2.22 | bin47.fa_assembly.RAST.CDS.300 | -
D-Fructose 6-phosphate:D-glyceraldehyde-3-phosphate glycolaldehyde transferase | D-fructose-6-phosphate + Glyceraldehyde3-phosphate ⇌ D-Xylulose5-phosphate + D-Erythrose4-phosphate | cytosol | 2.2.1.1 | bin47.fa_assembly.RAST.CDS.733 and bin47.fa_assembly.RAST.CDS.733_mRNA | -

Genes: bin47.fa_assembly.RAST.CDS.48_mRNA, bin47.fa_assembly.RAST.CDS.48, bin47.fa_assembly.RAST.CDS.300, bin47.fa_assembly.RAST.CDS.733, bin47.fa_assembly.RAST.CDS.733_mRNA